De Novo Triacylglycerol Biosynthesis TG(20:0/i-13:0/i-13:0) (SMP0105664, PW106705)

Organism: Rattus norvegicus
Category: Metabolic

Summary
A triglyceride (TG, triacylglycerol, TAG, or triacylglyceride) is an ester derived from glycerol and three fatty acids. Triglycerides are the main constituents of body fat in humans and other animals, as well as vegetable fat. They are also present in the blood to enable the bidirectional transference of adipose fat and blood glucose from the liver, and are a major component of human skin oils (Wikipedia). De novo biosynthesis of triglycerides is also known as the phosphatidic acid pathway, and it is mainly associated with the liver and adipose tissue. All membrane-localized enzymes are coloured dark green in the image. First, dihydroxyacetone phosphate (or glycerone phosphate) from glycolysis is used by the cytosolic enzyme glycerol-3-phosphate dehydrogenase [NAD(+)] to synthesize sn-glycerol 3-phosphate. Second, the mitochondrial outer membrane enzyme glycerol-3-phosphate acyltransferase esterifies an acyl-group to the sn-1 position of sn-glycerol 3-phosphate to form 1-acyl-sn-glycerol 3-phosphate (lysophosphatidic acid or LPA). The next three steps are localized to the endoplasmic reticulum membrane. The enzyme 1-acyl-sn-glycerol-3-phosphate acyltransferase converts LPA into phosphatidic acid (1,2-diacyl-sn-glycerol 3-phosphate) by esterifying an acyl-group to the sn-2 position of the glycerol backbone. Next, magnesium-dependent phosphatidate phosphatase catalyzes the conversion of phosphatidic acid into diacylglycerol. Last, the enzyme diacylglycerol O-acyltransferase synthesizes triacylglycerol from diacylglycerol and a fatty acyl-CoA.

Reactions
1. NADH + Dihydroxyacetone phosphate + Hydrogen Ion => NAD + Glycerol 3-phosphate; catalysed by Glycerol-3-phosphate dehydrogenase [NAD(+)], cytoplasmic (Gpd1l)
2. Eicosanoyl-CoA + Glycerol 3-phosphate => Coenzyme A + LPA(20:0/0:0); catalysed by Glycerol-3-phosphate acyltransferase 2, mitochondrial (Gpat2)
3. Transport: LPA(20:0/0:0) [Mitochondrial Outer Membrane] => LPA(20:0/0:0) [Endoplasmic Reticulum Membrane]
4. LPA(20:0/0:0) + Isotridecanoyl-CoA => Coenzyme A + PA(20:0/i-13:0); catalysed by 1-acylglycerol-3-phosphate O-acyltransferase 1
5. Water + PA(20:0/i-13:0) => DG(20:0/i-13:0/0:0) + Phosphate; catalysed by Lipin 2
6. DG(20:0/i-13:0/0:0) + Isotridecanoyl-CoA => Coenzyme A + TG(20:0/i-13:0/i-13:0); catalysed by Diacylglycerol O-acyltransferase (Dgat1)

Linked pathways
Glycolysis via Dihydroxyacetone phosphate

Proteins
Glycerol-3-phosphate dehydrogenase [NAD(+)] (Gpd1l, D3ZAP9); Glycerol-3-phosphate acyltransferase 2, mitochondrial (Gpat2, D3ZI76); 1-acylglycerol-3-phosphate O-acyltransferase 1; Lipin 2; Diacylglycerol O-acyltransferase 1 (Dgat1, Q9ERM3)

Metabolites
Coenzyme A; DG(20:0/i-13:0/0:0); Dihydroxyacetone phosphate; Eicosanoyl-CoA; Glycerol 3-phosphate; Hydrogen Ion; Isotridecanoyl-CoA; LPA(20:0/0:0); NAD; NADH; PA(20:0/i-13:0); Phosphate; TG(20:0/i-13:0/i-13:0); Water